One subsystem of AGORA2 Salmonella enterica subsp enterica serovar Agona str 30 H 04, a genome-scale metabolic model of Salmonella enterica subsp enterica serovar Agona str 30 H 04, version 2.01: 5 reactions and 6 genes.

1. Dimethylallyltranstransferase, EC 2.5.1.1
   Dimethylallyl diphosphate + Isopentenyl diphosphate -> Geranyl diphosphate + Diphosphate  (cytosol)
   Genes: unknown gene and (SA30_RS18035 or WP_000348074.1) and unknown gene and (SA30_RS10250 or WP_001047354.1)

2. Geranyltranstransferase, EC 2.5.1.10
   Geranyl diphosphate + Isopentenyl diphosphate -> Farnesyl diphosphate + Diphosphate  (cytosol)
   Genes: unknown genes and (SA30_RS18035 or WP_000348074.1) and (WP_001047354.1 or SA30_RS10250)) or (SA30_RS18035 or WP_000348074.1)

3. Farnesyltranstransferase, EC 2.5.1.29
   Farnesyl diphosphate + Isopentenyl diphosphate -> 2-trans,6-trans,10-trans-geranylgeranyl diphosphate(3-) + Diphosphate  (cytosol)
   Genes: WP_001047354.1 or SA30_RS10250

4. Farnesyltranstransferase (Trans, Trans, Cis-Geranylgeranyl Diphosphate-Generating), EC 2.5.1.-
   Farnesyl diphosphate + Isopentenyl diphosphate -> Diphosphate + trans,trans,cis-Geranylgeranyl diphosphate  (cytosol)
   Genes: SA30_RS21905

5. Squalene epoxidase (nad[c])
   H+ + NADH + O2 + squalene -> (S)-2,3-epoxysqualene + H2O + NAD+  (cytosol)
   Genes: WP_000826828.1

Subsystem: Cholesterol metabolism